Acetobacter_nitrogenifigens_DSM_23921_SEED_model (sandialabs/RetSynth): Pentose and glucuronate interconversions
Organism: Acetobacter nitrogenifigens DSM 23921 = NBRC 105050
9 reactions and 9 genes.
The model file names no subsystems; reactions are grouped by the subsystem or pathway that their identifiers have in BiGG, VMH, KEGG or MetaCyc, so a group may be only a fragment of its pathway.

1. ATP:D-xylulose 5-phosphotransferase, EC 2.7.1.17
   ATP + D-Lyxulose ⇌ D-Xylulose5-phosphate + ADP  (cytosol_0)
   Genes: kb|g.206997.CDS.842

2. Ribitol:NAD+ 2-oxidoreductase, EC 1.1.1.56
   Ribitol + NAD ⇌ H+ + NADH + D-Ribulose  (cytosol_0)
   Genes: kb|g.206997.CDS.1741

3. ATP:D-ribulose 5-phosphotransferase, EC 2.7.1.47
   ATP + D-Ribulose ⇌ D-Ribulose5-phosphate + ADP  (cytosol_0)
   Genes: kb|g.206997.CDS.1308

4. D-Mannonate:NAD+ 5-oxidoreductase, EC 1.1.1.57
   D-Mannonate + NAD ⇌ H+ + D-Fructuronate + NADH  (cytosol_0)
   Genes: kb|g.206997.CDS.393

5. L-Arabitol:NADP+ 1-oxidoreductase, EC 1.1.1.21
   NADP + L-Lyxitol ⇌ H+ + L-Arabinose + NADPH  (cytosol_0)
   Genes: kb|g.206997.CDS.2382

6. 2,5-dioxopentanoate:NADP+ 5-oxidoreductase, EC 1.2.1.26
   2,5-Dioxopentanoate + NADP + H2O → 2 H+ + 2-Oxoglutarate + NADPH  (cytosol_0)
   Genes: kb|g.206997.CDS.3874

7. D-Xylonolactone lactonohydrolase, EC 3.1.1.68
   D-Xylonolactone + H2O → D-Xylonate + H+  (cytosol_0)
   Genes: kb|g.206997.CDS.3269

8. UTP:alpha-D-glucose-1-phosphate uridylyltransferase, EC 2.7.7.9
   Glucose-1-phosphate + UTP ⇌ UDP-glucose + PPi  (cytosol_0)
   Genes: kb|g.206997.CDS.628

9. UDPglucose:NAD+ oxidoreductase, EC 1.1.1.22
   H2O + UDP-glucose + 2 NAD ⇌ 3 H+ + 2 NADH + UDPglucuronate  (cytosol_0)
   Genes: kb|g.206997.CDS.1121